blankName (saracardoso/Metabolic_Models): Transport reactions (part 2 of 22)
Organism: Homo sapiens
4034 reactions and 586 genes.

162. MAR07686
   hydroxide [cytosol] + thiamin-P [extracellular] ⇌ hydroxide [extracellular] + thiamin-P [cytosol]
   Genes: SLC19A1
   Evidence: PMID 9602167
   MetaNetX MNXR104822

163. MAR07683
   5-methyl-THF [cytosol] + hydroxide [extracellular] → 5-methyl-THF [extracellular] + hydroxide [cytosol]
   Genes: SLC19A1
   Evidence: PMID 9602167
   MetaNetX MNXR95089 Closed in the default model.

164. MAR03916
   5-methyl-THF [cytosol] ⇌ 5-methyl-THF [extracellular]
   Genes: FOLR1 or FOLR3
   MetaNetX MNXR95088

165. 5-Methyltetrahydrofolate Transport via Anion Exchange
   5-methyl-THF [extracellular] + H2O [cytosol] → 5-methyl-THF [cytosol] + H2O [extracellular]
   Genes: SLC19A1
   Evidence: PMID 11375437, 14770311
   MetaNetX MNXR95089 Closed in the default model.

166. MAR08745
   hydroxide [cytosol] + thiamin-P [mitochondria] → hydroxide [mitochondria] + thiamin-P [cytosol]
   MetaNetX MNXR104822 Closed in the default model.

167. Thiamine Monophosphate Transport, Mitochondrial
   H2O [mitochondria] + thiamin-P [cytosol] → H2O [cytosol] + thiamin-P [mitochondria]
   Evidence: PMID 12014993, 9755848
   MetaNetX MNXR104822 Closed in the default model.

168. Hydroxyprogesterone Transport, Antiport
   20alpha-hydroxy-4-pregnen-3-one [extracellular] + hydroxide [cytosol] → 20alpha-hydroxy-4-pregnen-3-one [cytosol] + hydroxide [extracellular]
   Genes: SLC19A1
   Evidence: PMID 17687501 Closed in the default model.

169. MAR07977
   20alpha-hydroxy-4-pregnen-3-one [cytosol] ⇌ 20alpha-hydroxy-4-pregnen-3-one [extracellular]
   MetaNetX MNXR95899

170. Hydroxyprogesterone Transport, Active
   20alpha-hydroxy-4-pregnen-3-one [extracellular] + ATP [cytosol] + H2O [cytosol] + Na+ [extracellular] → 20alpha-hydroxy-4-pregnen-3-one [cytosol] + ADP [cytosol] + H+ [cytosol] + Na+ [cytosol] + Pi [cytosol]
   Evidence: PMID 14980004 Closed in the default model.

171. MAR07684
   folate [cytosol] + hydroxide [extracellular] → folate [extracellular] + hydroxide [cytosol]
   Genes: SLC19A1
   Evidence: PMID 9602167
   MetaNetX MNXR99613 Closed in the default model.

172. MAR05007
   folate [extracellular] → folate [cytosol]
   Genes: FOLR1 or FOLR3 or FOLR2
   Evidence: PMID 14739191, 14977409, 14998787, 16109384, 16171773, 16750224
   MetaNetX MNXR105408 Closed in the default model.

173. MAR05006
   folate [cytosol] → folate [mitochondria]
   Evidence: PMID 14739191, 14977409, 14998787, 16109384, 16171773, 16750224
   MetaNetX MNXR105408

174. Folate Transport via Anion Antiport, EC 3.1.3.11
   folate [extracellular] + H2O [cytosol] ⇌ folate [cytosol] + H2O [extracellular]
   Genes: SLC19A1
   Evidence: PMID 11375437, 14770311
   MetaNetX MNXR99613

175. Folate Transport by ABCa11
   ATP [cytosol] + folate [cytosol] + H2O [cytosol] → ADP [cytosol] + folate [extracellular] + H+ [cytosol] + Pi [cytosol]
   Genes: ABCB4 or ABCC2 or ABCC1 or ABCC5 or ABCG2 or ABCC11 or ABCC4 Closed in the default model.

176. Transport of Folate
   folate [extracellular] + H+ [extracellular] → folate [cytosol] + H+ [cytosol]
   Genes: SLC46A1
   Evidence: PMID 19762432
   MetaNetX MNXR99612 Closed in the default model.

177. Folate Transport by OATP
   folate [extracellular] + HCO3- [cytosol] ⇌ folate [cytosol] + HCO3- [extracellular]
   Genes: SLCO1A2 or SLCO1B1

178. MAR06068
   glutathionyl-leukotriene C4 [cytosol] + HCO3- [cytosol] + lithocholate [extracellular] ⇌ glutathionyl-leukotriene C4 [extracellular] + HCO3- [extracellular] + lithocholate [cytosol]
   Genes: SLCO1A2 and SLCO1B3
   Evidence: PMID 11076394, 11076396, 14579113
   MetaNetX MNXR106063

179. MAR06089
   glutathionyl-leukotriene C4 [cytosol] + HCO3- [cytosol] + sulfotaurolithocholate [extracellular] ⇌ glutathionyl-leukotriene C4 [extracellular] + HCO3- [extracellular] + sulfotaurolithocholate [cytosol]
   Genes: SLCO1A2 and SLCO1B3
   Evidence: PMID 11076394, 11076396, 14579113
   MetaNetX MNXR106084

180. MAR06117
   glutathionyl-leukotriene C4 [cytosol] + HCO3- [cytosol] + reverse triiodthyronine [extracellular] ⇌ glutathionyl-leukotriene C4 [extracellular] + HCO3- [extracellular] + reverse triiodthyronine [cytosol]
   Genes: SLCO1A2 and SLCO1B3
   Evidence: PMID 14579113, 11076396
   MetaNetX MNXR106109

181. MAR06142
   20-hydroxy-arachidonate [cytosol] + glutathionyl-leukotriene C4 [extracellular] + HCO3- [extracellular] → 20-hydroxy-arachidonate [extracellular] + glutathionyl-leukotriene C4 [cytosol] + HCO3- [cytosol]
   Genes: SLCO1B1
   Evidence: PMID 14579113, 11076396
   MetaNetX MNXR106133 Closed in the default model.

182. MAR01898
   glutathionyl-leukotriene C4 [cytosol] + HCO3- [cytosol] + noradrenaline [extracellular] → glutathionyl-leukotriene C4 [extracellular] + HCO3- [extracellular] + noradrenaline [cytosol]
   Genes: SLC7A9 or SLCO1A2 or SLCO1B3
   Evidence: PMID 14579113
   MetaNetX MNXR106300 Closed in the default model.

183. MAR06154
   glutathionyl-leukotriene C4 [cytosol] + HCO3- [cytosol] + leukotriene E4 [extracellular] ⇌ glutathionyl-leukotriene C4 [extracellular] + HCO3- [extracellular] + leukotriene E4 [cytosol]
   Genes: SLCO1B1
   Evidence: PMID 14579113, 11076396
   MetaNetX MNXR106145

184. MAR06190
   glutathionyl-leukotriene C4 [cytosol] + HCO3- [cytosol] + prostaglandin E1 [extracellular] ⇌ glutathionyl-leukotriene C4 [extracellular] + HCO3- [extracellular] + prostaglandin E1 [cytosol]
   Genes: SLCO1B1
   Evidence: PMID 14579113, 11076396
   MetaNetX MNXR106181

185. MAR06069
   HCO3- [cytosol] + lithocholate [extracellular] + S-glutathionyl-2-4-dinitrobenzene [cytosol] ⇌ HCO3- [extracellular] + lithocholate [cytosol] + S-glutathionyl-2-4-dinitrobenzene [extracellular]
   Genes: SLCO1A2 and SLCO1B3
   Evidence: PMID 11076394, 11076396, 14579113
   MetaNetX MNXR106064

186. MAR06070
   HCO3- [cytosol] + lithocholate [extracellular] + S-glutathionyl-ethacrynic acid [cytosol] ⇌ HCO3- [extracellular] + lithocholate [cytosol] + S-glutathionyl-ethacrynic acid [extracellular]
   Genes: SLCO1A2 and SLCO1B3
   Evidence: PMID 11076394, 11076396, 14579113
   MetaNetX MNXR106065

187. MAR06073
   HCO3- [cytosol] + S-glutathionyl-ethacrynic acid [cytosol] + taurolithocholate [extracellular] ⇌ HCO3- [extracellular] + S-glutathionyl-ethacrynic acid [extracellular] + taurolithocholate [cytosol]
   Genes: SLCO1A2 and SLCO1B3
   Evidence: PMID 11076394, 11076396, 14579113
   MetaNetX MNXR106068

188. MAR06075
   glycolithocholate [extracellular] + HCO3- [cytosol] + S-glutathionyl-2-4-dinitrobenzene [cytosol] ⇌ glycolithocholate [cytosol] + HCO3- [extracellular] + S-glutathionyl-2-4-dinitrobenzene [extracellular]
   Genes: SLCO1A2 and SLCO1B3
   Evidence: PMID 11076394, 11076396, 14579113
   MetaNetX MNXR106070

189. MAR06082
   HCO3- [cytosol] + S-glutathionyl-ethacrynic acid [cytosol] + tauroursodeoxycholate [extracellular] ⇌ HCO3- [extracellular] + S-glutathionyl-ethacrynic acid [extracellular] + tauroursodeoxycholate [cytosol]
   Genes: SLCO1A2 and SLCO1B3
   Evidence: PMID 11076394, 11076396, 14579113
   MetaNetX MNXR106077

190. MAR06085
   glycoursodeoxycholate [extracellular] + HCO3- [cytosol] + S-glutathionyl-ethacrynic acid [cytosol] ⇌ glycoursodeoxycholate [cytosol] + HCO3- [extracellular] + S-glutathionyl-ethacrynic acid [extracellular]
   Genes: SLCO1A2 and SLCO1B3
   Evidence: PMID 11076394, 11076396, 14579113
   MetaNetX MNXR106080

191. MAR06088
   HCO3- [cytosol] + S-glutathionyl-ethacrynic acid [cytosol] + sulfoglycolithocholate [extracellular] ⇌ HCO3- [extracellular] + S-glutathionyl-ethacrynic acid [extracellular] + sulfoglycolithocholate [cytosol]
   Genes: SLCO1A2 and SLCO1B3
   Evidence: PMID 11076394, 11076396, 14579113
   MetaNetX MNXR106083

192. MAR06109
   bilirubin [extracellular] + HCO3- [cytosol] + S-glutathionyl-2-4-dinitrobenzene [cytosol] ⇌ bilirubin [cytosol] + HCO3- [extracellular] + S-glutathionyl-2-4-dinitrobenzene [extracellular]
   Genes: SLCO1A2 and SLCO1B3
   Evidence: PMID 14579113, 11076396
   MetaNetX MNXR106101

193. MAR04765
   bilirubin [cytosol] ⇌ bilirubin [endoplasmic reticulum]
   Evidence: PMID 12883891, 12856180, 11023036, 1554704, 18021224, 4553030, 793184, 8725559, 8781017, 12739169
   MetaNetX MNXR96262

194. MAR05004
   bilirubin [cytosol] + Na+ [cytosol] → bilirubin [endoplasmic reticulum] + Na+ [endoplasmic reticulum]
   Genes: CP
   Evidence: PMID 11023036, 1554704, 18021224, 4553030, 8725559
   MetaNetX MNXR105407 Closed in the default model.

195. MAR06113
   HCO3- [cytosol] + S-glutathionyl-ethacrynic acid [cytosol] + thyroxine [extracellular] ⇌ HCO3- [extracellular] + S-glutathionyl-ethacrynic acid [extracellular] + thyroxine [cytosol]
   Genes: SLCO1A2 and SLCO1B3
   Evidence: PMID 14579113, 11076396
   MetaNetX MNXR106105

196. MAR06116
   HCO3- [cytosol] + S-glutathionyl-ethacrynic acid [cytosol] + triiodothyronine [extracellular] ⇌ HCO3- [extracellular] + S-glutathionyl-ethacrynic acid [extracellular] + triiodothyronine [cytosol]
   Genes: SLCO1A2 and SLCO1B3
   Evidence: PMID 14579113, 11076396
   MetaNetX MNXR106108

197. MAR06121
   HCO3- [cytosol] + prostaglandin E2 [extracellular] + S-glutathionyl-2-4-dinitrobenzene [cytosol] ⇌ HCO3- [extracellular] + prostaglandin E2 [cytosol] + S-glutathionyl-2-4-dinitrobenzene [extracellular]
   Genes: SLCO1A2 and SLCO1B3
   Evidence: PMID 14579113, 11076396
   MetaNetX MNXR106113

198. MAR06128
   HCO3- [cytosol] + leukotriene C4 [extracellular] + S-glutathionyl-ethacrynic acid [cytosol] ⇌ HCO3- [extracellular] + leukotriene C4 [cytosol] + S-glutathionyl-ethacrynic acid [extracellular]
   Genes: SLCO1B1
   Evidence: PMID 14579113, 11076396
   MetaNetX MNXR106120

199. MAR06135
   dehydroepiandrosterone sulfate [extracellular] + HCO3- [cytosol] + S-glutathionyl-ethacrynic acid [cytosol] ⇌ dehydroepiandrosterone sulfate [cytosol] + HCO3- [extracellular] + S-glutathionyl-ethacrynic acid [extracellular]
   Genes: SLCO1B1
   Evidence: PMID 14579113, 11076396
   MetaNetX MNXR106126

200. MAR07951
   dehydroepiandrosterone sulfate [cytosol] → dehydroepiandrosterone sulfate [endoplasmic reticulum]
   MetaNetX MNXR97401 Closed in the default model.

201. Dhea Transport by ABCa11
   ATP [cytosol] + dehydroepiandrosterone sulfate [cytosol] + H2O [cytosol] → ADP [cytosol] + dehydroepiandrosterone sulfate [extracellular] + H+ [cytosol] + Pi [cytosol]
   Genes: ABCC11 Closed in the default model.

202. MAR06133
   dehydroepiandrosterone sulfate [extracellular] + glutathionyl-leukotriene C4 [cytosol] + HCO3- [cytosol] → dehydroepiandrosterone sulfate [cytosol] + glutathionyl-leukotriene C4 [extracellular] + HCO3- [extracellular]
   Genes: SLCO1B1
   Evidence: PMID 14579113, 11076396
   MetaNetX MNXR106124 Closed in the default model.

203. MAR06137
   bilirubin-bisglucuronoside [extracellular] + HCO3- [cytosol] + S-glutathionyl-2-4-dinitrobenzene [cytosol] ⇌ bilirubin-bisglucuronoside [cytosol] + HCO3- [extracellular] + S-glutathionyl-2-4-dinitrobenzene [extracellular]
   Genes: SLCO1B1
   Evidence: PMID 14579113, 11076396
   MetaNetX MNXR106128

204. MAR06250
   bilirubin-bisglucuronoside [cytosol] → bilirubin-bisglucuronoside [extracellular]
   Genes: SLC22A10
   Evidence: PMID 12883891, 12856180, 11023036, 1554704, 18021224, 4553030, 793184, 8725559, 8781017, 12739169
   MetaNetX MNXR96253 Closed in the default model.

205. MAR06104
   bilirubin-bisglucuronoside [extracellular] + GSH [cytosol] + HCO3- [cytosol] → bilirubin-bisglucuronoside [cytosol] + GSH [extracellular] + HCO3- [extracellular]
   Genes: SLCO1B1
   Evidence: PMID 11076394, 11076396, 14579113
   MetaNetX MNXR106096 Closed in the default model.

206. Glucuronidated Compound Transport
   bilirubin-bisglucuronoside [cytosol] ⇌ bilirubin-bisglucuronoside [endoplasmic reticulum]
   MetaNetX MNXR96253

207. MAR01895
   ATP [endoplasmic reticulum] + bilirubin-bisglucuronoside [endoplasmic reticulum] + H2O [endoplasmic reticulum] → ADP [endoplasmic reticulum] + bilirubin-bisglucuronoside [extracellular] + H+ [endoplasmic reticulum] + Pi [endoplasmic reticulum]
   Genes: ABCC2 or ABCC1 or ABCC3
   Evidence: PMID 16983557, 16847695
   MetaNetX MNXR96252 Closed in the default model.

208. MAR06136
   bilirubin-bisglucuronoside [extracellular] + glutathionyl-leukotriene C4 [cytosol] + HCO3- [cytosol] → bilirubin-bisglucuronoside [cytosol] + glutathionyl-leukotriene C4 [extracellular] + HCO3- [extracellular]
   Genes: SLCO1B1
   Evidence: PMID 14579113, 11076396
   MetaNetX MNXR106127 Closed in the default model.

209. MAR06141
   HCO3- [cytosol] + LTD4 [extracellular] + S-glutathionyl-ethacrynic acid [cytosol] ⇌ HCO3- [extracellular] + LTD4 [cytosol] + S-glutathionyl-ethacrynic acid [extracellular]
   Genes: SLCO1B1
   Evidence: PMID 14579113, 11076396
   MetaNetX MNXR106132

210. MAR06143
   20-hydroxy-arachidonate [cytosol] + HCO3- [extracellular] + S-glutathionyl-2-4-dinitrobenzene [extracellular] → 20-hydroxy-arachidonate [extracellular] + HCO3- [cytosol] + S-glutathionyl-2-4-dinitrobenzene [cytosol]
   Genes: SLCO1B1
   Evidence: PMID 14579113, 11076396
   MetaNetX MNXR106134 Closed in the default model.

211. MAR01878
   HCO3- [cytosol] + taurocholate [extracellular] → HCO3- [extracellular] + taurocholate [cytosol]
   Genes: SLCO1A2 or SLCO4A1 or SLCO1B3 or SLCO1B1
   MetaNetX MNXR104742 Closed in the default model.

212. MAR06144
   20-hydroxy-arachidonate [cytosol] + HCO3- [extracellular] + S-glutathionyl-ethacrynic acid [extracellular] → 20-hydroxy-arachidonate [extracellular] + HCO3- [cytosol] + S-glutathionyl-ethacrynic acid [cytosol]
   Genes: SLCO1B1
   Evidence: PMID 14579113, 11076396
   MetaNetX MNXR106135 Closed in the default model.

213. MAR01899
   HCO3- [cytosol] + noradrenaline [extracellular] + S-glutathionyl-2-4-dinitrobenzene [cytosol] → HCO3- [extracellular] + noradrenaline [cytosol] + S-glutathionyl-2-4-dinitrobenzene [extracellular]
   Genes: SLC7A9 or SLCO1A2 or SLCO1B3
   Evidence: PMID 14579113
   MetaNetX MNXR106301 Closed in the default model.

214. MAR06147
   HCO3- [cytosol] + S-glutathionyl-ethacrynic acid [cytosol] + thromboxane B2 [extracellular] ⇌ HCO3- [extracellular] + S-glutathionyl-ethacrynic acid [extracellular] + thromboxane B2 [cytosol]
   Genes: SLCO1B1
   Evidence: PMID 14579113, 11076396
   MetaNetX MNXR106138

215. MAR06159
   HCO3- [cytosol] + leukotriene F4 [extracellular] + S-glutathionyl-ethacrynic acid [cytosol] ⇌ HCO3- [extracellular] + leukotriene F4 [cytosol] + S-glutathionyl-ethacrynic acid [extracellular]
   Genes: SLCO1B1
   Evidence: PMID 14579113, 11076396
   MetaNetX MNXR106150

216. MAR06164
   HCO3- [cytosol] + prostaglandin A1 [extracellular] + S-glutathionyl-2-4-dinitrobenzene [cytosol] ⇌ HCO3- [extracellular] + prostaglandin A1 [cytosol] + S-glutathionyl-2-4-dinitrobenzene [extracellular]
   Genes: SLCO1B1
   Evidence: PMID 14579113, 11076396
   MetaNetX MNXR106155

217. MAR06174
   HCO3- [cytosol] + prostaglandin B2 [extracellular] + S-glutathionyl-ethacrynic acid [cytosol] ⇌ HCO3- [extracellular] + prostaglandin B2 [cytosol] + S-glutathionyl-ethacrynic acid [extracellular]
   Genes: SLCO1B1
   Evidence: PMID 14579113, 11076396
   MetaNetX MNXR106165

218. MAR06186
   HCO3- [cytosol] + prostaglandin D2 [extracellular] + S-glutathionyl-ethacrynic acid [cytosol] ⇌ HCO3- [extracellular] + prostaglandin D2 [cytosol] + S-glutathionyl-ethacrynic acid [extracellular]
   Genes: SLCO1B1
   Evidence: PMID 14579113, 11076396
   MetaNetX MNXR106177

219. MAR06236
   GSH [cytosol] + HCO3- [cytosol] + prostaglandin F2alpha [extracellular] ⇌ GSH [extracellular] + HCO3- [extracellular] + prostaglandin F2alpha [cytosol]
   Genes: SLCO2A1
   Evidence: PMID 11076394, 11076396, 14579113
   MetaNetX MNXR106228

220. Transport of Phosphoenolpyruvate, EC 1.5.1.2
   HCO3- [extracellular] + PEP [cytosol] ⇌ HCO3- [cytosol] + PEP [extracellular]

221. MAR01900
   HCO3- [cytosol] + noradrenaline [extracellular] + S-glutathionyl-ethacrynic acid [cytosol] → HCO3- [extracellular] + noradrenaline [cytosol] + S-glutathionyl-ethacrynic acid [extracellular]
   Genes: SLC7A9 or SLCO1A2 or SLCO1B3
   Evidence: PMID 14579113
   MetaNetX MNXR106302 Closed in the default model.

222. Transport of Deoxycholate, Antiport with Bicarbonate
   3alpha,12alpha-dihydroxy-5beta-cholanate [cytosol] + HCO3- [extracellular] ⇌ HCO3- [cytosol] + 3alpha,12alpha-dihydroxy-5beta-cholanate [extracellular]
   Evidence: PMID 9334206

223. MAR01901
   glutathionyl-leukotriene C4 [cytosol] + HCO3- [cytosol] + serotonin [extracellular] → glutathionyl-leukotriene C4 [extracellular] + HCO3- [extracellular] + serotonin [cytosol]
   Genes: SLC7A9 or SLCO1A2 or SLCO1B3
   Evidence: PMID 14579113
   MetaNetX MNXR106303 Closed in the default model.

224. Transport of Taurodeoxycholate, Antiport with Bicarbonate
   HCO3- [extracellular] + taurodeoxycholate [cytosol] ⇌ HCO3- [cytosol] + taurodeoxycholate [extracellular]
   Evidence: PMID 9334206

225. MAR01902
   HCO3- [cytosol] + serotonin [extracellular] + S-glutathionyl-2-4-dinitrobenzene [cytosol] → HCO3- [extracellular] + serotonin [cytosol] + S-glutathionyl-2-4-dinitrobenzene [extracellular]
   Genes: SLC7A9 or SLCO1A2 or SLCO1B3
   Evidence: PMID 14579113
   MetaNetX MNXR106304 Closed in the default model.

226. Transport of 5Beta-Cholestane-3Alpha, 7Alpha, 12Alpha, 24S, 25-Pentol, Atiport with Bicarbonate
   HCO3- [extracellular] + 5beta-cholestane-3alpha,7alpha,12alpha,24s,25-pentol [cytosol] → HCO3- [cytosol] + 5beta-cholestane-3alpha,7alpha,12alpha,24s,25-pentol [extracellular]
   Evidence: PMID 9334206 Closed in the default model.

227. MAR01904
   acetylcholine [extracellular] + glutathionyl-leukotriene C4 [cytosol] + HCO3- [cytosol] → acetylcholine [cytosol] + glutathionyl-leukotriene C4 [extracellular] + HCO3- [extracellular]
   Genes: SLC7A9 or SLCO1A2 or SLCO1B3
   Evidence: PMID 14579113
   MetaNetX MNXR106306 Closed in the default model.

228. MAR06245
   acetylcholine [cytosol] → acetylcholine [extracellular]
   Genes: SLC22A2 or SLC22A3 or SLC22A1
   Evidence: PMID 12883891
   MetaNetX MNXR95267 Closed in the default model.

229. MAR01905
   acetylcholine [extracellular] + HCO3- [cytosol] + S-glutathionyl-2-4-dinitrobenzene [cytosol] → acetylcholine [cytosol] + HCO3- [extracellular] + S-glutathionyl-2-4-dinitrobenzene [extracellular]
   Genes: SLC7A9 or SLCO1A2 or SLCO1B3
   Evidence: PMID 14579113
   MetaNetX MNXR106307 Closed in the default model.

230. MAR07681
   3 acetylcholine [cytosol] + 2 ATP [cytosol] + 2 H2O [cytosol] → 3 acetylcholine [extracellular] + 2 ADP [cytosol] + 2 H+ [cytosol] + 2 Pi [cytosol]
   Genes: SLC18A3
   MetaNetX MNXR95266 Closed in the default model.

231. MAR01906
   acetylcholine [extracellular] + HCO3- [cytosol] + S-glutathionyl-ethacrynic acid [cytosol] → acetylcholine [cytosol] + HCO3- [extracellular] + S-glutathionyl-ethacrynic acid [extracellular]
   Genes: SLC7A9 or SLCO1A2 or SLCO1B3
   Evidence: PMID 14579113
   MetaNetX MNXR106308 Closed in the default model.

232. MAR08363
   acetylcholine [cytosol] → acetylcholine [nucleus]
   MetaNetX MNXR95267 Closed in the default model.

233. Acetylcholine Secretion via Secretory Vesicle (ATP Driven)
   acetylcholine [cytosol] + ATP [cytosol] + H2O [cytosol] → acetylcholine [extracellular] + ADP [cytosol] + H+ [cytosol] + Pi [cytosol]
   Genes: SLC18A3
   Evidence: PMID 12827358, 15383652
   MetaNetX MNXR95266 Closed in the default model.

234. MAR06216
   acetylcholine [extracellular] + GSH [cytosol] + HCO3- [cytosol] → acetylcholine [cytosol] + GSH [extracellular] + HCO3- [extracellular]
   Genes: SLCO1A2 and SLCO1B3
   Evidence: PMID 14579113
   MetaNetX MNXR106208 Closed in the default model.

235. Malonate Transport, Antiport with Bicarbonate
   HCO3- [extracellular] + malonate [cytosol] → HCO3- [cytosol] + malonate [extracellular]
   Evidence: PMID 3627105 Closed in the default model.

236. MAR01914
   HCO3- [cytosol] + sulfate [extracellular] → HCO3- [extracellular] + sulfate [cytosol]
   Genes: SLC26A3 or SLC26A8 or SLC26A1 or SLC26A7 or SLC26A2 or SLC26A9 or SLC26A11
   Evidence: PMID 12759755 Closed in the default model.

237. Chenodeoxycholic acid 3-sulfate transport via bicarbonate countertransport
   HCO3- [cytosol] + sulfochenodeoxycholate [extracellular] ⇌ HCO3- [extracellular] + sulfochenodeoxycholate [cytosol]
   Genes: SLCO1B3 or SLCO1B1
   Evidence: PMID 19131563

238. Ursodeoxycholic acid 3-sulfate transport via bicarbonate countertransport
   HCO3- [cytosol] + Ursodeoxycholic acid 3-sulfate [extracellular] ⇌ HCO3- [extracellular] + Ursodeoxycholic acid 3-sulfate [cytosol]
   Genes: SLCO1B3 or SLCO1B1
   Evidence: PMID 19131563

239. Ursodeoxycholic acid transport via bicarbonate countertransport
   HCO3- [cytosol] + ursodeoxycholate [extracellular] ⇌ HCO3- [extracellular] + ursodeoxycholate [cytosol]
   Genes: SLCO1B3 or SLCO1B1 or SLC51A or SLC51B
   Evidence: PMID 25210150, 26579438

240. Transport of Bile Acid, Ursodeoxycholate, Active Transport
   ATP [cytosol] + H2O [cytosol] + ursodeoxycholate [cytosol] → ADP [cytosol] + H+ [cytosol] + Pi [cytosol] + ursodeoxycholate [extracellular]
   Genes: ABCC2 or ABCB11 or ABCC3 or ABCC4
   Evidence: PMID 19498215 Closed in the default model.

241. MAR06063
   GSH [cytosol] + HCO3- [cytosol] + ursodeoxycholate [extracellular] → GSH [extracellular] + HCO3- [extracellular] + ursodeoxycholate [cytosol]
   Genes: SLCO1A2 and SLCO1B3
   Evidence: PMID 11076394, 11076396, 14579113
   MetaNetX MNXR106043 Closed in the default model.

242. MAR06077
   glutathionyl-leukotriene C4 [cytosol] + HCO3- [cytosol] + ursodeoxycholate [extracellular] → glutathionyl-leukotriene C4 [extracellular] + HCO3- [extracellular] + ursodeoxycholate [cytosol]
   Genes: SLCO1A2 and SLCO1B3
   Evidence: PMID 11076394, 11076396, 14579113
   MetaNetX MNXR106072 Closed in the default model.

243. MAR06078
   HCO3- [cytosol] + S-glutathionyl-2-4-dinitrobenzene [cytosol] + ursodeoxycholate [extracellular] → HCO3- [extracellular] + S-glutathionyl-2-4-dinitrobenzene [extracellular] + ursodeoxycholate [cytosol]
   Genes: SLCO1A2 and SLCO1B3
   Evidence: PMID 11076394, 11076396, 14579113
   MetaNetX MNXR106073 Closed in the default model.

244. MAR06079
   HCO3- [cytosol] + S-glutathionyl-ethacrynic acid [cytosol] + ursodeoxycholate [extracellular] → HCO3- [extracellular] + S-glutathionyl-ethacrynic acid [extracellular] + ursodeoxycholate [cytosol]
   Genes: SLCO1A2 and SLCO1B3
   Evidence: PMID 11076394, 11076396, 14579113
   MetaNetX MNXR106074 Closed in the default model.

245. Ursodeoxycholic acid transport via sodium cotransport
   2 Na+ [extracellular] + ursodeoxycholate [extracellular] → 2 Na+ [cytosol] + ursodeoxycholate [cytosol]
   Genes: SLC10A1 or SLC10A2
   Evidence: PMID 25210150, 26579438 Closed in the default model.

246. Ursodeoxycholic acid 3-sulfate ABC bile acid transporter
   ATP [cytosol] + H2O [cytosol] + Ursodeoxycholic acid 3-sulfate [cytosol] → ADP [cytosol] + H+ [cytosol] + Pi [cytosol] + Ursodeoxycholic acid 3-sulfate [extracellular]
   Genes: ABCC2 or ABCC3 or ABCG2 or ABCC4
   Evidence: PMID 19131563, 25210150 Closed in the default model.

247. Transport of Bile Acid, Sulfochenodeoxycholate, Active Transport
   ATP [cytosol] + H2O [cytosol] + sulfochenodeoxycholate [cytosol] → ADP [cytosol] + H+ [cytosol] + Pi [cytosol] + sulfochenodeoxycholate [extracellular]
   Genes: ABCC2 or ABCC3 or ABCG2 or ABCC4
   Evidence: PMID 19498215 Closed in the default model.

248. MAR05439
   2 Na+ [extracellular] + sulfochenodeoxycholate [extracellular] → 2 Na+ [cytosol] + sulfochenodeoxycholate [cytosol]
   Genes: SLC10A1 or SLC10A2
   Evidence: PMID 11076396, 11819755, 17404808, 6384004
   MetaNetX MNXR105485 Closed in the default model.

249. MAR06092
   glutathionyl-leukotriene C4 [cytosol] + HCO3- [cytosol] + sulfochenodeoxycholate [extracellular] → glutathionyl-leukotriene C4 [extracellular] + HCO3- [extracellular] + sulfochenodeoxycholate [cytosol]
   Genes: SLCO1A2 and SLCO1B3
   Evidence: PMID 11076394, 11076396, 14579113
   MetaNetX MNXR106087 Closed in the default model.

250. MAR06093
   HCO3- [cytosol] + S-glutathionyl-2-4-dinitrobenzene [cytosol] + sulfochenodeoxycholate [extracellular] → HCO3- [extracellular] + S-glutathionyl-2-4-dinitrobenzene [extracellular] + sulfochenodeoxycholate [cytosol]
   Genes: SLCO1A2 and SLCO1B3
   Evidence: PMID 11076394, 11076396, 14579113
   MetaNetX MNXR106088 Closed in the default model.

251. MAR06094
   HCO3- [cytosol] + S-glutathionyl-ethacrynic acid [cytosol] + sulfochenodeoxycholate [extracellular] → HCO3- [extracellular] + S-glutathionyl-ethacrynic acid [extracellular] + sulfochenodeoxycholate [cytosol]
   Genes: SLCO1A2 and SLCO1B3
   Evidence: PMID 11076394, 11076396, 14579113
   MetaNetX MNXR106089 Closed in the default model.

252. MAR01913
   2 ATP [cytosol] + 2 H2O [cytosol] + sulfate [cytosol] → 2 ADP [cytosol] + 2 H+ [cytosol] + 2 Pi [cytosol] + sulfate [extracellular]
   Evidence: PMID 15297262
   MetaNetX MNXR105437 Closed in the default model.

253. MAR04946
   2 HCO3- [cytosol] + sulfate [extracellular] → 2 HCO3- [extracellular] + sulfate [cytosol]
   Genes: SLC26A3 or SLC26A8 or SLC26A1 or SLC26A7 or SLC26A2 or SLC26A9 or SLC26A11
   Evidence: PMID 12759755
   MetaNetX MNXR104463 Closed in the default model.

254. MAR06530
   chloride [extracellular] + 2 sulfate [cytosol] → chloride [cytosol] + 2 sulfate [extracellular]
   Genes: SLC26A6

255. MAR07699
   2 Na+ [extracellular] + sulfate [extracellular] → 2 Na+ [cytosol] + sulfate [cytosol]
   Genes: SLC13A1 or SLC13A4
   MetaNetX MNXR104467 Closed in the default model.

256. MAR07770
   sulfate [cytosol] ⇌ sulfate [lysosome]
   Rhea 34986, 34983; MetaNetX MNXR104469

257. Active Transport, EC 4.1.3.6
   ATP [cytosol] + H2O [cytosol] + sulfate [cytosol] → ADP [cytosol] + H+ [cytosol] + Pi [cytosol] + sulfate [extracellular]
   Evidence: PMID 15297262
   Rhea 10193, 10192; MetaNetX MNXR105437 Closed in the default model.

258. MAR07700
   3 Na+ [extracellular] + sulfate [extracellular] → 3 Na+ [cytosol] + sulfate [cytosol]
   Genes: SLC13A1
   MetaNetX MNXR104468 Closed in the default model.

259. Transport of 5-Hydroxyindoleacetate
   sulfate [cytosol] + 5-hydroxyindoleacetate [extracellular] ⇌ 5-hydroxyindoleacetate [cytosol] + sulfate [extracellular]
   Genes: SLC4A1

260. MAR08736
   oxalate [cytosol] + 2 sulfate [extracellular] → oxalate [extracellular] + 2 sulfate [cytosol]
   Genes: SLC26A6
   MetaNetX MNXR104465 Closed in the default model.

261. MAR07902
   2 HCO3- [cytosol] + oxalate [extracellular] → 2 HCO3- [extracellular] + oxalate [cytosol]
   Genes: SLC26A3 or SLC26A1 or SLC26A2
   MetaNetX MNXR102235

262. MAR06331
   oxalate [cytosol] + Pi [mitochondria] → oxalate [mitochondria] + Pi [cytosol]
   Genes: SLC25A10
   Evidence: PMID 14598172, 10585886, 4424886, 4441366, 5099217, 8329439
   MetaNetX MNXR106293 Closed in the default model.

263. Mitochondrial Carrier (Mc) Tcdb:2.A.29.7.2
   citrate [mitochondria] + oxalate [cytosol] → citrate [cytosol] + oxalate [mitochondria]
   Genes: SLC25A1
   Evidence: PMID 14598172, 16919238, 17173541, 18406340, 8132483
   MetaNetX MNXR106255 Closed in the default model.

264. Mitochondrial Carrier (Mc) Tcdb:2.A.29.7.2
   citrate [cytosol] + succinate [mitochondria] → citrate [mitochondria] + succinate [cytosol]
   Genes: SLC25A1
   Evidence: PMID 14598172, 16919238, 17173541, 18406340, 8132483
   Rhea 28838, 28835; MetaNetX MNXR96752 Closed in the default model.

265. Mitochondrial Carrier (Mc) Tcdb:2.A.29.7.2
   AKG [cytosol] + citrate [mitochondria] → AKG [mitochondria] + citrate [cytosol]
   Genes: SLC25A1
   Evidence: PMID 14598172, 16919238, 17173541, 18406340, 8132483
   MetaNetX MNXR95654 Closed in the default model.

266. MAR04862
   Pi [mitochondria] + succinate [cytosol] → Pi [cytosol] + succinate [mitochondria]
   Genes: SLC25A10
   Evidence: PMID 14598172, 10585886, 4424886, 4441366, 5099217, 8329439
   MetaNetX MNXR104626 Closed in the default model.

267. MAR04854
   fumarate [cytosol] + succinate [mitochondria] → fumarate [mitochondria] + succinate [cytosol]
   Genes: SLC25A10
   Evidence: PMID 14598172, 17173541, 18406340, 10585886, 4424886, 4441366, 5099217, 8329439
   Rhea 29326, 29323; MetaNetX MNXR104633 Closed in the default model.

268. MAR04863
   succinate [cytosol] + sulfate [mitochondria] → succinate [mitochondria] + sulfate [cytosol]
   Genes: SLC25A10
   Evidence: PMID 14598172, 10585886, 4424886, 4441366, 5099217, 8329439
   MetaNetX MNXR105395 Closed in the default model.

269. MAR04864
   succinate [cytosol] + sulfite [mitochondria] ⇌ succinate [mitochondria] + sulfite [cytosol]
   Genes: SLC25A10
   Evidence: PMID 14598172, 10585886, 4424886, 4441366, 5099217, 8329439
   MetaNetX MNXR105396

270. MAR03951
   Na+ [cytosol] + sulfite [cytosol] ⇌ Na+ [extracellular] + sulfite [extracellular]

271. Transport of Methylmalonate, Antiport with Sulphite
   methylmalonate [cytosol] + sulfite [extracellular] → sulfite [cytosol] + methylmalonate [extracellular]
   Evidence: PMID 18213522 Closed in the default model.

272. MAR04184, EC 1.8.2.1
   2 ferricytochrome C [mitochondria] + H2O [cytosol] + sulfite [cytosol] → 2 ferrocytochrome C [mitochondria] + 2 H+ [cytosol] + sulfate [cytosol]
   Genes: SUOX
   Evidence: PMID 17459792
   KEGG R00528; MetaNetX MNXR106563 Closed in the default model.

273. Transport of Quinolinic Acid
   sulfate [cytosol] + quinolinate [extracellular] ⇌ quinolinate [cytosol] + sulfate [extracellular]
   Genes: SLC22A6

274. MAR09590
   2 H+ [extracellular] + sulfate [extracellular] → 2 H+ [cytosol] + sulfate [cytosol]
   Genes: SLC26A1 or SLC26A2

275. Folate Transport by Oats
   folate [extracellular] + sulfate [cytosol] → folate [cytosol] + sulfate [extracellular]
   Genes: SLC22A7 or SLC22A8 or SLC22A11 Closed in the default model.

276. Transport of Methylmalonate, Antiport with Sulphate
   methylmalonate [cytosol] + sulfate [extracellular] → sulfate [cytosol] + methylmalonate [extracellular]
   Evidence: PMID 18213522 Closed in the default model.

277. MAR06987
   succinate [cytosol] ⇌ succinate [peroxisome]

278. Mitochondrial Carrier (Mc) Tcdb:2.A.29.7.2
   isocitrate [mitochondria] + succinate [cytosol] → isocitrate [cytosol] + succinate [mitochondria]
   Genes: SLC25A1
   Evidence: PMID 14598172, 16919238, 17173541, 18406340, 8132483
   MetaNetX MNXR106256 Closed in the default model.

279. Mitochondrial Carrier (Mc) Tcdb:2.A.29.7.2
   isocitrate [mitochondria] + oxalate [cytosol] → isocitrate [cytosol] + oxalate [mitochondria]
   Genes: SLC25A1
   Evidence: PMID 14598172, 16919238, 17173541, 18406340, 8132483
   MetaNetX MNXR106257 Closed in the default model.

280. MAR04433
   glutathionyl-leukotriene C4 [cytosol] + HCO3- [cytosol] + histamine [extracellular] → glutathionyl-leukotriene C4 [extracellular] + HCO3- [extracellular] + histamine [cytosol]
   Genes: SLCO1A2 and SLCO1B3
   Evidence: PMID 14579113
   MetaNetX MNXR106297 Closed in the default model.

281. MAR04999
   histamine [cytosol] → histamine [extracellular]
   Genes: SLC22A2 or SLC22A3 or SLC22A1
   Evidence: PMID 12883891
   MetaNetX MNXR100641 Closed in the default model.

282. MAR04434
   HCO3- [cytosol] + histamine [extracellular] + S-glutathionyl-2-4-dinitrobenzene [cytosol] → HCO3- [extracellular] + histamine [cytosol] + S-glutathionyl-2-4-dinitrobenzene [extracellular]
   Genes: SLCO1A2 and SLCO1B3
   Evidence: PMID 14579113
   MetaNetX MNXR106298 Closed in the default model.

283. MAR07633
   2 ATP [cytosol] + 2 H2O [cytosol] + 3 histamine [cytosol] → 2 ADP [cytosol] + 2 H+ [cytosol] + 3 histamine [extracellular] + 2 Pi [cytosol]
   Genes: SLC18A1 or SLC18A2
   MetaNetX MNXR100640

284. MAR04435
   HCO3- [cytosol] + histamine [extracellular] + S-glutathionyl-ethacrynic acid [cytosol] → HCO3- [extracellular] + histamine [cytosol] + S-glutathionyl-ethacrynic acid [extracellular]
   Genes: SLCO1A2 and SLCO1B3
   Evidence: PMID 14579113
   MetaNetX MNXR106299 Closed in the default model.

285. Histamine Secretion via Secretory Vesicle (ATP Driven), EC 2.7.1.1
   ATP [cytosol] + H2O [cytosol] + histamine [cytosol] → ADP [cytosol] + H+ [cytosol] + histamine [extracellular] + Pi [cytosol]
   Genes: SLC18A1 or SLC18A2
   Evidence: PMID 12827358, 15383652
   MetaNetX MNXR100640 Closed in the default model.

286. MAR04436
   GSH [cytosol] + HCO3- [cytosol] + histamine [extracellular] → GSH [extracellular] + HCO3- [extracellular] + histamine [cytosol]
   Genes: SLCO1A2 and SLCO1B3
   Evidence: PMID 14579113
   MetaNetX MNXR106205 Closed in the default model.

287. S-Adenosyl-L-Methionine:Histamine N-Tele-Methyltransferase, Extracellular
   histamine + SAM → H+ + SAH + N-methylhistamine  (extracellular)
   Genes: HNMT
   Evidence: PMID 12358773 Closed in the default model.

288. Facilitated Diffusion Through Uniport Oct1 into Extracellular Space, EC 3.6.3.44
   N-methylhistamine [cytosol] ⇌ N-methylhistamine [extracellular]
   Genes: SLC22A3
   Evidence: PMID 12883891, 16648665

289. MAR05432
   HCO3- [cytosol] + Na+ [cytosol] → HCO3- [extracellular] + Na+ [extracellular]
   Genes: SLC4A7
   MetaNetX MNXR100485

290. MAR05448
   HCO3- [cytosol] + 2 Na+ [cytosol] → HCO3- [extracellular] + 2 Na+ [extracellular]
   Genes: SLC4A4 or SLC4A5
   Evidence: PMID 14722772
   MetaNetX MNXR100573 Closed in the default model.

291. MAR06061
   GSH [cytosol] + HCO3- [cytosol] + taurolithocholate [extracellular] → GSH [extracellular] + HCO3- [extracellular] + taurolithocholate [cytosol]
   Genes: SLCO1A2 and SLCO1B3
   Evidence: PMID 11076394, 11076396, 14579113
   MetaNetX MNXR106041 Closed in the default model.

292. Transprot of Taurolithocholate, Peroxisomal
   taurolithocholate [cytosol] → taurolithocholate [peroxisome] Closed in the default model.

293. MAR06062
   glycolithocholate [extracellular] + GSH [cytosol] + HCO3- [cytosol] → glycolithocholate [cytosol] + GSH [extracellular] + HCO3- [extracellular]
   Genes: SLCO1A2 and SLCO1B3
   Evidence: PMID 11076394, 11076396, 14579113
   MetaNetX MNXR106042 Closed in the default model.

294. MAR06064
   GSH [cytosol] + HCO3- [cytosol] + tauroursodeoxycholate [extracellular] → GSH [extracellular] + HCO3- [extracellular] + tauroursodeoxycholate [cytosol]
   Genes: SLCO1A2 and SLCO1B3
   Evidence: PMID 11076394, 11076396, 14579113
   MetaNetX MNXR106044 Closed in the default model.

295. MAR06065
   glycoursodeoxycholate [extracellular] + GSH [cytosol] + HCO3- [cytosol] → glycoursodeoxycholate [cytosol] + GSH [extracellular] + HCO3- [extracellular]
   Genes: SLCO1A2 and SLCO1B3
   Evidence: PMID 11076394, 11076396, 14579113
   MetaNetX MNXR106045 Closed in the default model.

296. MAR06066
   GSH [cytosol] + HCO3- [cytosol] + sulfoglycolithocholate [extracellular] → GSH [extracellular] + HCO3- [extracellular] + sulfoglycolithocholate [cytosol]
   Genes: SLCO1A2 and SLCO1B3
   Evidence: PMID 11076394, 11076396, 14579113
   MetaNetX MNXR106046 Closed in the default model.

297. MAR06067
   GSH [cytosol] + HCO3- [cytosol] + sulfotaurolithocholate [extracellular] → GSH [extracellular] + HCO3- [extracellular] + sulfotaurolithocholate [cytosol]
   Genes: SLCO1A2 and SLCO1B3
   Evidence: PMID 11076394, 11076396, 14579113
   MetaNetX MNXR106047 Closed in the default model.

298. MAR06392
   ATP [cytosol] + H2O [cytosol] + sulfotaurolithocholate [cytosol] → ADP [cytosol] + H+ [cytosol] + Pi [cytosol] + sulfotaurolithocholate [extracellular]
   Genes: ABCC1
   Evidence: PMID 17404808
   MetaNetX MNXR106316 Closed in the default model.

299. MAR06090
   HCO3- [cytosol] + S-glutathionyl-2-4-dinitrobenzene [cytosol] + sulfotaurolithocholate [extracellular] → HCO3- [extracellular] + S-glutathionyl-2-4-dinitrobenzene [extracellular] + sulfotaurolithocholate [cytosol]
   Genes: SLCO1A2 and SLCO1B3
   Evidence: PMID 11076394, 11076396, 14579113
   MetaNetX MNXR106085 Closed in the default model.

300. MAR06091
   HCO3- [cytosol] + S-glutathionyl-ethacrynic acid [cytosol] + sulfotaurolithocholate [extracellular] → HCO3- [extracellular] + S-glutathionyl-ethacrynic acid [extracellular] + sulfotaurolithocholate [cytosol]
   Genes: SLCO1A2 and SLCO1B3
   Evidence: PMID 11076394, 11076396, 14579113
   MetaNetX MNXR106086 Closed in the default model.

301. MAR09621
   Na+ [extracellular] + sulfotaurolithocholate [extracellular] → Na+ [cytosol] + sulfotaurolithocholate [cytosol]
   Genes: SLC10A6 Closed in the default model.

302. MAR06071
   glutathionyl-leukotriene C4 [cytosol] + HCO3- [cytosol] + taurolithocholate [extracellular] → glutathionyl-leukotriene C4 [extracellular] + HCO3- [extracellular] + taurolithocholate [cytosol]
   Genes: SLCO1A2 and SLCO1B3
   Evidence: PMID 11076394, 11076396, 14579113
   MetaNetX MNXR106066 Closed in the default model.

303. MAR06072
   HCO3- [cytosol] + S-glutathionyl-2-4-dinitrobenzene [cytosol] + taurolithocholate [extracellular] → HCO3- [extracellular] + S-glutathionyl-2-4-dinitrobenzene [extracellular] + taurolithocholate [cytosol]
   Genes: SLCO1A2 and SLCO1B3
   Evidence: PMID 11076394, 11076396, 14579113
   MetaNetX MNXR106067 Closed in the default model.

304. MAR06074
   glutathionyl-leukotriene C4 [cytosol] + glycolithocholate [extracellular] + HCO3- [cytosol] → glutathionyl-leukotriene C4 [extracellular] + glycolithocholate [cytosol] + HCO3- [extracellular]
   Genes: SLCO1A2 and SLCO1B3
   Evidence: PMID 11076394, 11076396, 14579113
   MetaNetX MNXR106069 Closed in the default model.